A KEGG organism pathway
Organism: Vibrio sp. sp1 (Prokaryotes > Bacteria > other Gammaproteobacteria > Vibrio)
Projected from a reference pathway through KEGG orthologs, so not all of it need apply to this organism.

Reactions:
* Digalactosylceramide => Galactosylceramide. Digalactosylceramide + H2O <=> Galactosylceramide + D-Galactose (R04019, EC 3.2.1.22). Catalysed by alpha-galactosidase: H9L11_12745.
* Sulfatide => Galactosylceramide. Sulfatide + H2O <=> Galactosylceramide + Sulfate (R04856, EC 3.1.6.1). Catalysed by arylsulfatase: H9L11_14005, H9L11_14035, H9L11_14040, H9L11_21915, H9L11_21925.
* Gangliotriaosylceramide-II3 sulfate => Lactosylceramide sulfate. Gangliotriaosylceramide-II3 sulfate + H2O <=> Lactosylceramide sulfate + N-Acetyl-D-galactosamine (R12963, EC 3.2.1.52). Catalysed by hexosaminidase: H9L11_03505, H9L11_10865.
* Globoside => alpha-D-Galactosyl-(1->4)-beta-D-galactosyl-(1->4)-beta-D-glucosyl-(1<->1)-ceramide. alpha-D-Galactosyl-(1->4)-beta-D-galactosyl-(1->4)-beta-D-glucosyl-(1<->1)-ceramide + N-Acetyl-D-galactosamine <=> Globoside + H2O (R04184, EC 3.2.1.52). Catalysed by hexosaminidase: H9L11_03505, H9L11_10865.
* alpha-D-Galactosyl-(1->4)-beta-D-galactosyl-(1->4)-beta-D-glucosyl-(1<->1)-ceramide => Lactosylceramide. alpha-D-Galactosyl-(1->4)-beta-D-galactosyl-(1->4)-beta-D-glucosyl-(1<->1)-ceramide + H2O <=> D-Galactose + Lactosylceramide (R03618, EC 3.2.1.22). Catalysed by alpha-galactosidase: H9L11_12745.
* N-Acetyl-D-galactosaminyl-(N-acetylneuraminyl)-D-galactosyl-D-glucosylceramide => GM3. N-Acetyl-D-galactosaminyl-(N-acetylneuraminyl)-D-galactosyl-D-glucosylceramide + H2O <=> GM3 + N-Acetyl-D-galactosamine (R04586, EC 3.2.1.52). Catalysed by hexosaminidase: H9L11_03505, H9L11_10865.
* GA2 => Lactosylceramide. GA2 + H2O <=> Lactosylceramide + N-Acetyl-D-galactosamine (R03492, EC 3.2.1.52). Catalysed by hexosaminidase: H9L11_03505, H9L11_10865.

The pathway described above: Sphingolipid metabolism - Vibrio sp. sp1
KEGG pathway vip00600
Class: Metabolism > Lipid metabolism
